One subsystem of AGORA2 Enterococcus casseliflavus ATCC 12755, a genome-scale metabolic model of Enterococcus casseliflavus ATCC 12755, version 2.01: 3 reactions and 4 genes.

1. Superoxide Dismutase, EC 1.15.1.1
   2 proton + 2 superoxide -> Hydrogen peroxide + O2  (cytosol)
   Genes: g.3600.peg.1574

2. hydrogen peroxide reductase (thioredoxin), EC 1.11.1.7
   Hydrogen peroxide + Reduced thioredoxin -> 2 Water + Oxidized thioredoxin  (cytosol)
   Genes: g.3600.peg.2654 or g.3600.peg.2239

3. Hydrogen-Peroxide:Hydrogen-Peroxide Oxidoreductase Ec:1.11.1.6
   2 Hydrogen peroxide -> 2 Water + O2  (cytosol)
   Genes: g.3600.peg.13 or g.3600.peg.13

Subsystem: ROS detoxification